mitocore_updated_15_04 (prashantbajpai/metabolic-model-of-mitochondria): Vitamin D
Organism: Homo sapiens
7 reactions.
The model file names no subsystems; reactions are grouped by the subsystem or pathway that their identifiers have in BiGG, VMH, KEGG or MetaCyc, so a group may be only a fragment of its pathway.

- 25-Hydroxyvitamin D2 + H + NADPH + Oxygen → 24R,25-Dihyoxyvitamin D2 + H2O + NADP in the mitochondrion. 24R-Vitamin D-25-Hydroxylase (D2), no gene assigned.
- 24R,25-Dihyoxyvitamin D2 + H + NADPH + Oxygen → 1-alpha,24R,25-Trihydroxyvitamin D2 + H2O + NADP in the mitochondrion. 1-Alpha-Vitamin D-24, 25-Hydroxylase (D2), no gene assigned.
- 25-Hydroxyvitamin D2 + H + NADPH + Oxygen → 1-alpha,25-Dihydroxyvitamin D2 + H2O + NADP in the mitochondrion. 1-Alpha-Vitamin D-25-Hydroxylase (D2), no gene assigned.
- 1-alpha,25-Dihydroxyvitamin D2 + H + NADPH + Oxygen → 1-alpha,24R,25-Trihydroxyvitamin D2 + H2O + NADP in the mitochondrion. 1-Alpha, 24R, 25-Vitamin D-Hydroxylase (D2), no gene assigned.
- Cholesta-5,7-dien-3beta-ol ⇌ Previtamin D3 in the cytosol. Previtamin D3 Formation, no gene assigned.
- Previtamin D3 ⇌ Tachysterol 3 in the cytosol. Tachysterol 3 Formation, no gene assigned.
- Previtamin D3 ⇌ Calciol; (+)-Vitamin D3 in the cytosol. Vitamin D3 Formation, no gene assigned.